# Cardiolipin Biosynthesis CL(15:0/18:1(9Z)/18:2(9Z,12Z)/20:4(8Z,11Z,14Z,17Z)) (SMP0098028, PW099051)

Organism: Drosophila melanogaster
Category: Metabolite Pathway / Metabolic

## Description
Cardiolipin (CL) is an important component of the inner mitochondrial membrane where it constitutes about 20% of the total lipid composition. It is essential for the optimal function of numerous enzymes that are involved in mitochondrial energy metabolism (Wikipedia). Cardiolipin biosynthesis occurs mainly in the mitochondria, but there also exists an alternative synthesis route for CDP-diacylglycerol that takes place in the endoplasmic reticulum. This second route may supplement this pathway. All membrane-localized enzymes are coloured dark green in the image. First, dihydroxyacetone phosphate (or glycerone phosphate) from glycolysis is used by the cytosolic enzyme glycerol-3-phosphate dehydrogenase [NAD(+)] to synthesize sn-glycerol 3-phosphate. Second, the mitochondrial outer membrane enzyme glycerol-3-phosphate acyltransferase esterifies an acyl-group to the sn-1 position of sn-glycerol 3-phosphate to form 1-acyl-sn-glycerol 3-phosphate (lysophosphatidic acid or LPA). Third, the enzyme 1-acyl-sn-glycerol-3-phosphate acyltransferase converts LPA into phosphatidic acid (PA or 1,2-diacyl-sn-glycerol 3-phosphate) by esterifying an acyl-group to the sn-2 position of the glycerol backbone. PA is then transferred to the inner mitochondrial membrane to continue cardiolipin synthesis. Fourth, magnesium-dependent phosphatidate cytidylyltransferase catalyzes the conversion of PA into CDP-diacylglycerol. Fifth, CDP-diacylglycerol--glycerol-3-phosphate 3-phosphatidyltransferase synthesizes phosphatidylglycerophosphate (PGP). Sixth, phosphatidylglycerophosphatase and protein-tyrosine phosphatase dephosphorylates PGP to form phosphatidylglycerol (PG). Last, cardiolipin synthase catalyzes the synthesis of cardiolipin by transferring a phosphatidyl group from a second CDP-diacylglycerol to PG. It requires a divalent metal cation cofactor.

## Reactions
1. NADH + Dihydroxyacetone phosphate + Hydrogen Ion => NAD + Glycerol 3-phosphate; catalysed by Glycerol-3-phosphate dehydrogenase [NAD(+)], cytoplasmic (Gpdh)
2. Pentadecanoyl-CoA + Glycerol 3-phosphate => Coenzyme A + LPA(15:0/0:0); catalysed by BcDNA.GH07066 (mino)
3. Oleoyl-CoA + LPA(15:0/0:0) => Coenzyme A + PA(15:0/18:1(9Z)); catalysed by 1-acyl-sn-glycerol-3-phosphate acyltransferase (Agpat1)
4. Transport: PA(15:0/18:1(9Z)) [Mitochondrial Outer Membrane] => PA(15:0/18:1(9Z)) [Mitochondrial Inner Membrane]
5. PA(15:0/18:1(9Z)) + Cytidine triphosphate => CDP-DG(15:0/18:1(9Z)) + Pyrophosphate; catalysed by Phosphatidate cytidylyltransferase (CdsA-RA); EC 2.7.7.41
6. CDP-DG(15:0/18:1(9Z)) + Glycerol 3-phosphate => Cytidine monophosphate + PGP(15:0/18:1(9Z)); catalysed by CDP-diacylglycerol--glycerol-3-phosphate 3-phosphatidyltransferase (PL D); EC 2.7.8.5
7. Water + PGP(15:0/18:1(9Z)) => PG(15:0/18:1(9Z)) + Phosphate; catalysed by Phosphatidylglycerophosphatase and protein-tyrosine phosphatase 1 (PTPMT1)
8. PG(15:0/18:1(9Z)) + CDP-DG(18:2(9Z,12Z)/20:4(8Z,11Z,14Z,17Z)) => Cytidine monophosphate + CL(15:0/18:1(9Z)/18:2(9Z,12Z)/20:4(8Z,11Z,14Z,17Z)); catalysed by Probable cardiolipin synthase (CMP-forming) (CLS)

## Linked pathways
Glycolysis via Dihydroxyacetone phosphate

## Proteins
Phosphatidate cytidylyltransferase (CdsA-RA, B6IDT4); BcDNA.GH07066 (mino, Q9Y137); 1-acyl-sn-glycerol-3-phosphate acyltransferase (Agpat1, Q9VYJ4); Glycerol-3-phosphate dehydrogenase [NAD(+)], cytoplasmic (Gpdh, Q9VML0); CDP-diacylglycerol--glycerol-3-phosphate 3-phosphatidyltransferase (PL D, Q9VE36); Phosphatidylglycerophosphatase and protein-tyrosine phosphatase 1 (PTPMT1, Q9VCI6); Probable cardiolipin synthase (CMP-forming) (CLS, Q9VBN4)

## Metabolites
CDP-DG(15:0/18:1(9Z)); CDP-DG(18:2(9Z,12Z)/20:4(8Z,11Z,14Z,17Z)); CL(15:0/18:1(9Z)/18:2(9Z,12Z)/20:4(8Z,11Z,14Z,17Z)); Coenzyme A; Cytidine monophosphate; Cytidine triphosphate; Dihydroxyacetone phosphate; Glycerol 3-phosphate; Hydrogen Ion; LPA(15:0/0:0); NAD; NADH; Oleoyl-CoA; PA(15:0/18:1(9Z)); PG(15:0/18:1(9Z)); PGP(15:0/18:1(9Z)); Pentadecanoyl-CoA; Phosphate; Pyrophosphate; Water

## References
PMID 21676256, PMID 22409430, PMID 21985965, PMID 10731132, PMID 12537568, PMID 12537572